One subsystem of lane122s000601_bin.8.s (franciscozorrilla/soil_auxo), a genome-scale metabolic model of an organism or community that the file does not name: 56 reactions and 24 genes.
The model file names no subsystems; reactions are grouped by the subsystem or pathway that their identifiers have in BiGG, VMH, KEGG or MetaCyc, so a group may be only a fragment of its pathway.

- Chorismate + L-Glutamine -> 4-amino-4-deoxychorismate + L-Glutamate in the cytosol. 4-amino-4-deoxychorismate synthase (EC 2.6.1.85), encoded by NODE_2_length_7200_cov_1_215780_5.
- 4-amino-4-deoxychorismate -> 4-Aminobenzoate + H+ + Pyruvate in the cytosol. 4-aminobenzoate synthase (EC 4.1.3.38), no gene assigned.
- Glyceraldehyde 3-phosphate + H+ + Pyruvate -> CO2 + 1-deoxy-D-xylulose 5-phosphate in the cytosol. 1-deoxy-D-xylulose 5-phosphate synthase (EC 2.2.1.7), no gene assigned.
- 1-deoxy-D-xylulose 5-phosphate + H+ + Nicotinamide adenine dinucleotide phosphate - reduced -> 2-C-methyl-D-erythritol 4-phosphate + Nicotinamide adenine dinucleotide phosphate in the cytosol. 1-deoxy-D-xylulose reductoisomerase (EC 1.1.1.267), no gene assigned.
- ATP + L-Cysteine + 1-deoxy-D-xylulose 5-phosphate + L-Tyrosine -> 4-Hydroxy-benzyl alcohol + 4-Methyl-5-(2-phosphoethyl)-thiazole + L-Alanine + AMP + CO2 + H2O + H+ + Diphosphate in the cytosol. Thiazole phosphate synthesis, no gene assigned.
- 2-Methyl-4-amino-5-hydroxymethylpyrimidine diphosphate + 4-Methyl-5-(2-phosphoethyl)-thiazole + H+ -> Diphosphate + Thiamin monophosphate in the cytosol. Thiamine-phosphate diphosphorylase (EC 2.5.1.3), encoded by NODE_246_length_1601_cov_0_574147_2.
- ATP + Thiamin monophosphate -> ADP + Thiamine diphosphate in the cytosol. Thiamine-phosphate kinase (EC 2.7.4.16), encoded by NODE_233_length_1685_cov_1_725124_2.
- H2O + Thiamine diphosphate -> H+ + Phosphate + Thiamin monophosphate in the cytosol. Thiamin pyrophosphatase (EC 3.6.1.-, 3.6.1.15), encoded by NODE_129_length_2484_cov_1_201911_3.
- L-Alanine + H+ + Pimeloyl-CoA <-> 8-Amino-7-oxononanoate + CO2 + Coenzyme A in the cytosol. 8-amino-7-oxononanoate synthase (EC 2.3.1.47), encoded by NODE_120_length_2561_cov_0_603060_3.
- 8-Amino-7-oxononanoate + S-Adenosyl-L-methionine <-> S-Adenosyl-4-methylthio-2-oxobutanoate + 7,8-Diaminononanoate in the cytosol. Adenosylmethionine-8-amino-7-oxononanoate transaminase (EC 2.6.1.62), encoded by NODE_238_length_1654_cov_0_601776_1.
- ATP + CO2 + 7,8-Diaminononanoate -> ADP + Dethiobiotin + 3 H+ + Phosphate in the cytosol. Dethiobiotin synthase (EC 6.3.3.3), no gene assigned.
- L-Cysteine + Dethiobiotin <-> L-Alanine + Biotin + 2 H+ in the cytosol. Biotin synthase (ala-L producing), no gene assigned.
- ATP + L-Glutamate + TRNA (Glu) -> AMP + L-Glutamyl-tRNA(Glu) + Diphosphate in the cytosol. Glutamyl-tRNA synthetase (EC 6.1.1.17, 6.1.1.24), encoded by NODE_274_length_1448_cov_1_372721_1.
- L-Glutamyl-tRNA(Glu) + H+ + Nicotinamide adenine dinucleotide phosphate - reduced -> L-Glutamate 1-semialdehyde + Nicotinamide adenine dinucleotide phosphate + TRNA (Glu) in the cytosol. Glutamyl-tRNA reductase (EC 1.2.1.70), no gene assigned.
- L-Glutamate 1-semialdehyde <-> 5-Amino-4-oxopentanoate in the cytosol. Glutamate-1-semialdehyde aminotransferase (EC 5.4.3.8), encoded by NODE_155_length_2198_cov_1_231966_1 or NODE_65_length_3338_cov_1_453235_3.
- 2 5-Amino-4-oxopentanoate -> 2 H2O + H+ + Porphobilinogen in the cytosol. Porphobilinogen synthase (EC 4.2.1.24), encoded by NODE_109_length_2741_cov_0_980105_4.
- H2O + 4 Porphobilinogen -> Hydroxymethylbilane + 4 Ammonium in the cytosol. Hydroxymethylbilane synthase (EC 2.5.1.61, 4.3.1.8), encoded by NODE_65_length_3338_cov_1_453235_2.
- Hydroxymethylbilane -> H2O + Uroporphyrinogen III in the cytosol. Uroporphyrinogen-III synthase (EC 4.2.1.75), no gene assigned.
- 2 S-Adenosyl-L-methionine + Uroporphyrinogen III -> 2 S-Adenosyl-L-homocysteine + Dihydrosirohydrochlorin + H+ in the cytosol. Uroporphyrinogen methyltransferase (EC 2.1.1.107), encoded by NODE_65_length_3338_cov_1_453235_1.
- Dihydrosirohydrochlorin + Nicotinamide adenine dinucleotide -> H+ + Nicotinamide adenine dinucleotide - reduced + Sirohydrochlorin in the cytosol. Sirohydrochlorin dehydrogenase (NAD) (EC 1.3.1.76), encoded by NODE_65_length_3338_cov_1_453235_1.
- Fe2+ + Sirohydrochlorin -> 3 H+ + Siroheme in the cytosol. Sirohydrochlorin ferrochelatase (EC 4.99.1.4), encoded by NODE_65_length_3338_cov_1_453235_1.
- ATP + Dihydropteroate + L-Glutamate -> ADP + 7,8-Dihydrofolate + H+ + Phosphate in the cytosol. Dihydrofolate synthase (EC 6.3.2.12, 6.3.2.17), no gene assigned.
- 7,8-Dihydrofolate + H+ + Nicotinamide adenine dinucleotide phosphate - reduced <-> Nicotinamide adenine dinucleotide phosphate + 5,6,7,8-Tetrahydrofolate in the cytosol. Dihydrofolate reductase (EC 1.5.1.3), no gene assigned.
- L-Aspartate + O2 -> Hydrogen peroxide + H+ + Iminoaspartate in the cytosol. L-aspartate oxidase (EC 1.4.3.16), no gene assigned.
- Dihydroxyacetone phosphate + Iminoaspartate -> 2 H2O + Phosphate + Quinolinate in the cytosol. Quinolinate synthase (EC 2.5.1.72), encoded by NODE_157_length_2184_cov_1_576175_5.
- 2 H+ + 5-Phospho-alpha-D-ribose 1-diphosphate + Quinolinate -> CO2 + Nicotinate D-ribonucleotide + Diphosphate in the cytosol. Nicotinate-nucleotide diphosphorylase (carboxylating) (EC 2.4.2.19), encoded by NODE_157_length_2184_cov_1_576175_4.
- 4-(cytidine 5'-diphospho)-2-C-methyl-D-erythritol + ATP -> 2-phospho-4-(cytidine 5'-diphospho)-2-C-methyl-D-erythritol + ADP + H+ in the cytosol. 4-(cytidine 5'-diphospho)-2-C-methyl-D-erythritol kinase (EC 2.7.1.148), no gene assigned.
- 2-phospho-4-(cytidine 5'-diphospho)-2-C-methyl-D-erythritol -> 2-C-methyl-D-erythritol 2,4-cyclodiphosphate + CMP in the cytosol. 2-C-methyl-D-erythritol 2,4-cyclodiphosphate synthase (EC 4.6.1.12), no gene assigned.
- ATP + Coenzyme A + Pimelate -> AMP + Pimeloyl-CoA + Diphosphate in the cytosol. 6-carboxyhexanoate-CoA ligase (EC 6.2.1.14), no gene assigned.
- ATP + 1-deoxy-D-xylulose -> ADP + 1-deoxy-D-xylulose 5-phosphate + H+ in the cytosol. 1-Deoxy-D-xylulose kinase (EC 2.7.1), no gene assigned.
- Oxidized glutathione + H+ + Nicotinamide adenine dinucleotide phosphate - reduced <-> 2 Reduced glutathione + Nicotinamide adenine dinucleotide phosphate in the cytosol. Glutathione oxidoreductase (EC 1.8.1.7), no gene assigned.
- 4-Amino-5-hydroxymethyl-2-methylpyrimidine + ATP -> 4-Amino-2-methyl-5-phosphomethylpyrimidine + ADP + H+ in the cytosol. Hydroxymethylpyrimidine kinase (ATP) (EC 2.7.1.49), encoded by NODE_246_length_1601_cov_0_574147_2 or NODE_246_length_1601_cov_0_574147_3.
- 4-Amino-2-methyl-5-phosphomethylpyrimidine + ATP -> 2-Methyl-4-amino-5-hydroxymethylpyrimidine diphosphate + ADP in the cytosol. Phosphomethylpyrimidine kinase (EC 2.7.4.7), encoded by NODE_246_length_1601_cov_0_574147_2 or NODE_246_length_1601_cov_0_574147_3.
- 2-Methyl-4-amino-5-hydroxymethylpyrimidine diphosphate + H2O -> 4-Amino-2-methyl-5-phosphomethylpyrimidine + H+ + Phosphate in the cytosol. 2-Methyl-4-amino-5-hydroxymethylpyrimidine diphosphatase, encoded by NODE_129_length_2484_cov_1_201911_3.
- Isopentenyl diphosphate <-> Dimethylallyl diphosphate in the cytosol. Isopentenyl-diphosphate D-isomerase (EC 5.3.3.2), no gene assigned.
- Dimethylallyl diphosphate + Isopentenyl diphosphate -> Geranyl diphosphate + Diphosphate in the cytosol. Dimethylallyltranstransferase (EC 2.5.1.1), encoded by NODE_274_length_1448_cov_1_372721_2.
- Geranyl diphosphate + Isopentenyl diphosphate -> Farnesyl diphosphate + Diphosphate in the cytosol. Geranyltranstransferase (EC 2.5.1.10), encoded by NODE_274_length_1448_cov_1_372721_2 or NODE_280_length_1413_cov_0_908683_2.
- Farnesyl diphosphate + 5 Isopentenyl diphosphate -> All-trans-Octaprenyl diphosphate + 5 Diphosphate in the cytosol. Octaprenyl pyrophosphate synthase (EC 2.5.1.90), encoded by NODE_274_length_1448_cov_1_372721_2.
- 1,4-Dihydroxy-2-naphthoate + All-trans-Octaprenyl diphosphate -> 2-Demethylmenaquinone 8 + CO2 + H+ + Diphosphate in the cytosol. 1,4-dihydroxy-2-naphthoate octaprenyltransferase, no gene assigned.
- 2-Demethylmenaquinone 8 + S-Adenosyl-L-methionine -> S-Adenosyl-L-homocysteine + H+ + Menaquinone 8 in the cytosol. S-adenosylmethione:2-demethylmenaquinone methyltransferase, no gene assigned.
- Farnesyl diphosphate + 8 Isopentenyl diphosphate + H+ -> 8 Diphosphate + Undecaprenyl diphosphate in the cytosol. Undecaprenyl diphosphate synthase (EC 2.5.1.31), encoded by NODE_129_length_2484_cov_1_201911_5.
- ATP + Nicotinamide adenine dinucleotide -> ADP + H+ + Nicotinamide adenine dinucleotide phosphate in the cytosol. NAD kinase (EC 2.7.1.23), encoded by NODE_4_length_6826_cov_1_168914_5.
- H2O + Nicotinamide adenine dinucleotide -> ADPribose + H+ + Nicotinamide in the cytosol. NAD nucleosidase (EC 3.2.2.5, 3.2.2.6, 3.5.1.-), no gene assigned.
- ATP + Deamino-NAD+ + Ammonium -> AMP + H+ + Nicotinamide adenine dinucleotide + Diphosphate in the cytosol. NAD synthase (nh3) (EC 6.3.1.5, 6.3.5.1), encoded by NODE_26_length_4800_cov_1_110946_4.
- ATP + H+ + NMN -> Nicotinamide adenine dinucleotide + Diphosphate in the cytosol. Nicotinamide-nucleotide adenylyltransferase (EC 2.7.7.1, 2.7.7.18), encoded by NODE_242_length_1641_cov_1_469949_1.
- O-Succinylbenzoyl-CoA -> Coenzyme A + 1,4-Dihydroxy-2-naphthoate in the cytosol. Naphthoate synthase (EC 4.1.3.36), no gene assigned.
- ATP + Riboflavin C17H20N4O6 -> ADP + FMN C17H19N4O9P + H+ in the cytosol. Riboflavin kinase (EC 2.7.1.26), no gene assigned.
- ATP + FMN C17H19N4O9P + H+ -> Flavin adenine dinucleotide oxidized + Diphosphate in the cytosol. FMN adenylyltransferase (EC 2.7.7.2), no gene assigned.
- GTP + H2O -> 2-Amino-4-hydroxy-6-(erythro-1,2,3-trihydroxypropyl)dihydropteridine triphosphate + Formate + H+ in the cytosol. GTP cyclohydrolase I (EC 3.5.4.16), no gene assigned.
- 3-Methyl-2-oxobutanoate + H2O + 5,10-Methylenetetrahydrofolate -> 2-Dehydropantoate + 5,6,7,8-Tetrahydrofolate in the cytosol. 3-methyl-2-oxobutanoate hydroxymethyltransferase (EC 2.1.2.11), no gene assigned.
- 2-Dehydropantoate + H+ + Nicotinamide adenine dinucleotide phosphate - reduced -> Nicotinamide adenine dinucleotide phosphate + (R)-Pantoate in the cytosol. 2-dehydropantoate 2-reductase (EC 1.1.1.169), encoded by NODE_242_length_1641_cov_1_469949_2.
- Beta-Alanine + ATP + (R)-Pantoate -> AMP + H+ + (R)-Pantothenate + Diphosphate in the cytosol. Pantothenate synthase (EC 6.3.2.1), no gene assigned.
- ATP + (R)-Pantothenate -> D-4'-Phosphopantothenate + ADP + H+ in the cytosol. Pantothenate kinase (EC 2.7.1.33), encoded by NODE_192_length_1945_cov_1_012313_3.
- D-4'-Phosphopantothenate + CTP + L-Cysteine -> N-((R)-4-Phosphopantothenoyl)-L-cysteine + CMP + H+ + Diphosphate in the cytosol. Phosphopantothenate-cysteine ligase (EC 6.3.2.5), encoded by NODE_70_length_3225_cov_0_664867_1.
- N-((R)-4-Phosphopantothenoyl)-L-cysteine + H+ -> CO2 + Pantetheine 4'-phosphate in the cytosol. Phosphopantothenoylcysteine decarboxylase (EC 4.1.1.36), encoded by NODE_70_length_3225_cov_0_664867_1.
- ATP + H+ + Pantetheine 4'-phosphate -> Dephospho-CoA + Diphosphate in the cytosol. Pantetheine-phosphate adenylyltransferase (EC 2.7.7.3), no gene assigned.

Subsystem: Cofactor and Prosthetic Group Biosynthesis